iHQW-TK (6) (AlCenme1/SM-GSMM-H.walsbyi): Alanine and Aspartate Metabolism
Organism: an organism or community that the file does not name
5 reactions and 7 genes.
The model file names no subsystems; reactions are grouped by the subsystem or pathway that their identifiers have in BiGG, VMH, KEGG or MetaCyc, so a group may be only a fragment of its pathway.

1. L-alanine transaminase (ALATA_L), EC 2.6.1.2
   2-Oxoglutarate + L-Alanine <=> L-Glutamate + Pyruvate  (cytosol)
   Genes: WP_011571087.1

2. Aspartate transaminase (ASPTA), EC 2.6.1.1
   2-Oxoglutarate + L-Aspartate <=> L-Glutamate + Oxaloacetate  (cytosol)
   Genes: WP_011570527.1

3. L-asparaginase (ASNN), EC 3.5.1.1, 3.5.1.38, 3.5.5.4
   L-Asparagine + H2O => L-Aspartate + Ammonium  (cytosol)
   Genes: WP_011571998.1 or WP_011572246.1 or WP_048066649.1

4. Asparagine synthase (glutamine-hydrolysing) (ASNS1), EC 6.3.5.4
   L-Aspartate + ATP + L-Glutamine + H2O => AMP + L-Asparagine + L-Glutamate + H+ + Diphosphate  (cytosol)
   Genes: WP_048066649.1 or WP_173252936.1

5. L-aspartate oxidase (ASPO1), EC 1.4.3.16, 1.4.3.2
   L-Aspartate + H2O + O2 => Hydrogen peroxide + Ammonium + Oxaloacetate  (cytosol)
   Genes: WP_011572422.1